One subsystem of KBase model GCF_000021025.1, a genome-scale metabolic model of Laribacter hongkongensis HLHK9: 16 reactions and 23 genes.
The model file names no subsystems; reactions are grouped by the subsystem or pathway that their identifiers have in BiGG, VMH, KEGG or MetaCyc, so a group may be only a fragment of its pathway.

1. L-Aspartic acid:oxygen oxidoreductase (deaminating), EC 1.4.3.16, 1.4.3.2
   H2O + O2 + L-Aspartate => NH3 + H2O2 + Oxaloacetate  (cytosol)
   Genes: LHK_RS00005

2. L-Aspartate:2-oxoglutarate aminotransferase, EC 2.6.1.1
   2-Oxoglutarate + L-Aspartate <=> L-Glutamate + Oxaloacetate  (cytosol)
   Genes: LHK_RS11290 and LHK_RS04500 and LHK_RS06160 and LHK_RS10455

3. L-glutamine:D-fructose-6-phosphate isomerase (deaminating), EC 2.6.1.16
   L-Glutamine + D-fructose-6-phosphate <=> L-Glutamate + D-Glucosamine phosphate  (cytosol)
   Genes: LHK_RS13750

4. (S)-1-pyrroline-5-carboxylate:NAD+ oxidoreductase, EC 1.5.1.12
   2 H2O + NAD + 1-Pyrroline-5-carboxylate <=> NADH + L-Glutamate + H+  (cytosol)
   Genes: LHK_RS08485

5. L-Glutamate:NAD+ oxidoreductase (deaminating), EC 1.4.1.2, 1.4.1.3, 1.4.1.4
   H2O + NAD + L-Glutamate <=> NADH + NH3 + 2-Oxoglutarate + H+  (cytosol)
   Genes: LHK_RS08595

6. 4-Aminobutanoate:2-oxoglutarate aminotransferase, EC 2.6.1.19
   2-Oxoglutarate + GABA <=> L-Glutamate + 4-Oxobutanoate  (cytosol)
   Genes: LHK_RS12920

7. L-Glutamate:ammonia ligase (ADP-forming), EC 6.3.1.2
   ATP + NH3 + L-Glutamate => ADP + Phosphate + L-Glutamine + H+  (cytosol)
   Genes: LHK_RS08550

8. L-aspartate:L-glutamine amido-ligase (AMP-forming), EC 6.3.5.4
   H2O + ATP + L-Aspartate + L-Glutamine => PPi + AMP + L-Glutamate + 2 H+ + L-Asparagine  (cytosol)
   Genes: LHK_RS12765 and LHK_RS12760

9. L-Glutamate:NADP+ oxidoreductase (deaminating), EC 1.4.1.3, 1.4.1.4
   H2O + NADP + L-Glutamate <=> NADPH + NH3 + 2-Oxoglutarate + H+  (cytosol)
   Genes: LHK_RS08590

10. L-Glutamate:NADP+ oxidoreductase (transaminating), EC 1.4.1.13
   NADP + 2 L-Glutamate <=> NADPH + 2-Oxoglutarate + L-Glutamine + H+  (cytosol)
   Genes: LHK_RS03415 and LHK_RS03410 and LHK_RS10610 and LHK_RS11410

11. L-Glutamine amidohydrolase, EC 3.5.1.2, 3.5.1.38, 6.3.5.4
   H2O + L-Glutamine => NH3 + L-Glutamate  (cytosol)
   Genes: LHK_RS05885

12. Succinate-semialdehyde:NADP+ oxidoreductase, EC 1.2.1.16, 1.2.1.79
   H2O + NADP + 4-Oxobutanoate => NADPH + Succinate + 2 H+  (cytosol)
   Genes: LHK_RS12915 and LHK_RS03185

13. Succinate-semialdehyde:NAD+ oxidoreductase, EC 1.2.1.16, 1.2.1.24
   H2O + NAD + 4-Oxobutanoate => NADH + Succinate + 2 H+  (cytosol)
   Genes: LHK_RS03185

14. L-Alanine:NAD+ oxidoreductase (deaminating), EC 1.4.1.1
   H2O + NAD + L-Alanine <=> NADH + NH3 + Pyruvate + H+  (cytosol)
   Genes: LHK_RS10040

15. L-Citrulline:L-aspartate ligase (AMP-forming), EC 6.3.4.5
   ATP + L-Aspartate + Citrulline <=> PPi + AMP + 2 H+ + L-Argininosuccinate  (cytosol)
   Genes: LHK_RS09860

16. 2-(Nomega-L-arginino)succinate arginine-lyase (fumarate-forming), EC 4.3.2.1
   L-Argininosuccinate <=> L-Arginine + Fumarate  (cytosol)
   Genes: LHK_RS14330

Genes: LHK_RS12915, LHK_RS03185, LHK_RS00005, LHK_RS12765, LHK_RS12760, LHK_RS14330, LHK_RS13750, LHK_RS08485, LHK_RS08595, LHK_RS12920, LHK_RS08550, LHK_RS05885, LHK_RS08590, LHK_RS10040, LHK_RS11290, LHK_RS04500, LHK_RS06160, LHK_RS10455, LHK_RS09860, LHK_RS03415, LHK_RS03410, LHK_RS10610, LHK_RS11410

Subsystem: Alanine, aspartate and glutamate metabolism